Lactobacillus sakei strain wikim 22 (Tjmoutinho/Lactobacillus): Thiamine metabolism
Organism: Latilactobacillus sakei
7 reactions and 9 genes.
The model file names no subsystems; reactions are grouped by the subsystem or pathway that their identifiers have in BiGG, VMH, KEGG or MetaCyc, so a group may be only a fragment of its pathway.

- ATP + Thiamin <=> AMP + TPP + H+ in the cytosol. ATP:thiamine diphosphotransferase (EC 2.7.6.2), encoded by 1599_._17_._peg_._1228.
- ATP + H+ + Thiamine phosphate <=> ADP + TPP in the cytosol. ATP:thiamin-phosphate phosphotransferase (EC 2.7.4.16), encoded by 1599_._17_._peg_._1562.
- H2O + Thiamin => H+ + Toxopyrimidine + 4-Methyl-5--2-hydroxyethyl-thiazole in the cytosol. Thiamin hydrolase (EC 3.5.99.2), encoded by 1599_._17_._peg_._1375 or 1599_._17_._peg_._1679.
- ATP + Toxopyrimidine <=> ADP + H+ + 4-Amino-5-phosphomethyl-2-methylpyrimidine in the cytosol. ATP:4-amino-5-hydroxymethyl-2-methylpyrimidine 5-phosphotransferase (EC 2.7.1.49), encoded by 1599_._17_._peg_._1909 or 1599_._17_._peg_._454 or 1599_._17_._peg_._589.
- ATP + H+ + 4-Amino-5-phosphomethyl-2-methylpyrimidine <=> ADP + 4-Amino-2-methyl-5-diphosphomethylpyrimidine in the cytosol. ATP:4-amino-2-methyl-5-phosphomethylpyrimidine phosphotransferase (EC 2.7.4.7), encoded by 1599_._17_._peg_._1909 or 1599_._17_._peg_._454 or 1599_._17_._peg_._589.
- 4-Methyl-5--2-phosphoethyl-thiazole + 4-Amino-2-methyl-5-diphosphomethylpyrimidine <=> PPi + Thiamine phosphate in the cytosol. 2-methyl-4-amino-5-hydroxymethylpyrimidine-diphosphate:4-methyl-5-(2-phosphoethyl)-thiazole 2-methyl-4-aminopyridine-5-methenyltransferase (EC 2.5.1.3), encoded by 1599_._17_._peg_._1910.
- ATP + 4-Methyl-5--2-hydroxyethyl-thiazole <=> ADP + H+ + 4-Methyl-5--2-phosphoethyl-thiazole in the cytosol. ATP:4-methyl-5-(2-hydroxyethyl)-thiazole 2-phosphotransferase (EC 2.7.1.50), encoded by 1599_._17_._peg_._1908.

Genes: 1599_._17_._peg_._1910, 1599_._17_._peg_._1909, 1599_._17_._peg_._454, 1599_._17_._peg_._589, 1599_._17_._peg_._1228, 1599_._17_._peg_._1375, 1599_._17_._peg_._1679, 1599_._17_._peg_._1908, 1599_._17_._peg_._1562